Pentose phosphate pathway in an organism or community that the file does not name
Subsystem of GCF_009876345.1 (pascalaldo/bigg_models_data), a genome-scale metabolic model of an organism or community that the file does not name. It holds 15 reactions and 40 genes.
The model file names no subsystems; reactions are grouped by the subsystem or pathway that their identifiers have in BiGG, VMH, KEGG or MetaCyc, so a group may be only a fragment of its pathway.

1. Glucose 6-phosphate dehydrogenase (G6PDH2r), EC 1.1.1.363, 1.1.1.49
   D-Glucose 6-phosphate + Nicotinamide adenine dinucleotide phosphate ⇌ 6-phospho-D-glucono-1,5-lactone + H+ + Nicotinamide adenine dinucleotide phosphate - reduced  (cytosol)
   Genes: CLOINNGCF_009876345_20270

2. 6-phosphogluconolactonase (PGL), EC 3.1.1.31
   6-phospho-D-glucono-1,5-lactone + H2O → 6-Phospho-D-gluconate + H+  (cytosol)
   Genes: CLOINNGCF_009876345_00105 or CLOINNGCF_009876345_20280

3. 6-phosphogluconate dehydratase (EDD), EC 4.2.1.12
   6-Phospho-D-gluconate → 2-Dehydro-3-deoxy-D-gluconate 6-phosphate + H2O  (cytosol)
   Genes: CLOINNGCF_009876345_16400

4. 2-dehydro-3-deoxy-phosphogluconate aldolase (EDA), EC 4.1.2.14, 4.1.2.55
   2-Dehydro-3-deoxy-D-gluconate 6-phosphate → Glyceraldehyde 3-phosphate + Pyruvate  (cytosol)
   Genes: CLOINNGCF_009876345_03345 or CLOINNGCF_009876345_07600 or CLOINNGCF_009876345_07685 or CLOINNGCF_009876345_17510 or CLOINNGCF_009876345_17725

5. Transaldolase (TALA), EC 2.2.1.2
   Glyceraldehyde 3-phosphate + Sedoheptulose 7-phosphate ⇌ D-Erythrose 4-phosphate + D-Fructose 6-phosphate  (cytosol)
   Genes: CLOINNGCF_009876345_04210 or CLOINNGCF_009876345_04515 or CLOINNGCF_009876345_07315

6. Sedoheptulose 1,7-bisphosphate D-glyceraldehyde-3-phosphate-lyase (FBA3), EC 4.1.2.13
   Sedoheptulose 1,7-bisphosphate ⇌ Dihydroxyacetone phosphate + D-Erythrose 4-phosphate  (cytosol)
   Genes: CLOINNGCF_009876345_01535 or CLOINNGCF_009876345_01695 or CLOINNGCF_009876345_07645 or CLOINNGCF_009876345_10255 or CLOINNGCF_009876345_15680 or CLOINNGCF_009876345_21980

7. Transketolase (TKT2), EC 2.2.1.1
   D-Erythrose 4-phosphate + D-Xylulose 5-phosphate ⇌ D-Fructose 6-phosphate + Glyceraldehyde 3-phosphate  (cytosol)
   Genes: CLOINNGCF_009876345_04800 or CLOINNGCF_009876345_04805 or CLOINNGCF_009876345_12110 or CLOINNGCF_009876345_12115 or CLOINNGCF_009876345_20130 or (CLOINNGCF_009876345_20130 and CLOINNGCF_009876345_20135)

8. Transketolase (TKT1), EC 2.2.1.1
   Alpha-D-Ribose 5-phosphate + D-Xylulose 5-phosphate ⇌ Glyceraldehyde 3-phosphate + Sedoheptulose 7-phosphate  (cytosol)
   Genes: CLOINNGCF_009876345_04800 or CLOINNGCF_009876345_04805 or CLOINNGCF_009876345_12115 or CLOINNGCF_009876345_20130 or (CLOINNGCF_009876345_20130 and CLOINNGCF_009876345_20135)

9. Phosphofructokinase (s7p) (PFK_3), EC 2.7.1.11
   ATP + Sedoheptulose 7-phosphate → ADP + H+ + Sedoheptulose 1,7-bisphosphate  (cytosol)
   Genes: CLOINNGCF_009876345_15335 or CLOINNGCF_009876345_15415

10. Phosphogluconate dehydrogenase (GND), EC 1.1.1.351, 1.1.1.44
   6-Phospho-D-gluconate + Nicotinamide adenine dinucleotide phosphate → CO2 + Nicotinamide adenine dinucleotide phosphate - reduced + D-Ribulose 5-phosphate  (cytosol)
   Genes: CLOINNGCF_009876345_03315 or CLOINNGCF_009876345_20275

11. Ribulose 5-phosphate 3-epimerase (RPE), EC 5.1.3.1
   D-Ribulose 5-phosphate ⇌ D-Xylulose 5-phosphate  (cytosol)
   Genes: CLOINNGCF_009876345_03245 or CLOINNGCF_009876345_06385 or CLOINNGCF_009876345_07740 or CLOINNGCF_009876345_10200 or CLOINNGCF_009876345_10420

12. Ribose-5-phosphate isomerase (RPI), EC 5.3.1.6
   Alpha-D-Ribose 5-phosphate ⇌ D-Ribulose 5-phosphate  (cytosol)
   Genes: CLOINNGCF_009876345_02070 or CLOINNGCF_009876345_10555 or CLOINNGCF_009876345_11595 or CLOINNGCF_009876345_18310 or CLOINNGCF_009876345_20265

13. Glucose 6 phosphate isomerase (G6PI), EC 5.1.3.15, 5.3.1.9
   D-Glucose 6-phosphate ⇌ Beta D glucose 6 phosphate  (cytosol)
   Genes: CLOINNGCF_009876345_06570

14. Beta-D-Glucose-6-phosphate NADP+ 1-oxoreductase (G6PBDH), EC 1.1.1.363, 1.1.1.49
   Beta D glucose 6 phosphate + Nicotinamide adenine dinucleotide phosphate → 6-phospho-D-glucono-1,5-lactone + H+ + Nicotinamide adenine dinucleotide phosphate - reduced  (cytosol)
   Genes: CLOINNGCF_009876345_20270

15. PPM2_2
   2-deoxy-alpha-D-ribose 1-phosphate → 2-Deoxy-D-ribose 5-phosphate + 2 H+  (cytosol)
   Genes: CLOINNGCF_009876345_17635

Genes: CLOINNGCF_009876345_03345, CLOINNGCF_009876345_07600, CLOINNGCF_009876345_07685, CLOINNGCF_009876345_17510, CLOINNGCF_009876345_17725, CLOINNGCF_009876345_16400, CLOINNGCF_009876345_01535, CLOINNGCF_009876345_01695, CLOINNGCF_009876345_07645, CLOINNGCF_009876345_10255, CLOINNGCF_009876345_15680, CLOINNGCF_009876345_21980, CLOINNGCF_009876345_20270, CLOINNGCF_009876345_06570, CLOINNGCF_009876345_03315, CLOINNGCF_009876345_20275, CLOINNGCF_009876345_15335, CLOINNGCF_009876345_15415, CLOINNGCF_009876345_00105, CLOINNGCF_009876345_20280, CLOINNGCF_009876345_17635, CLOINNGCF_009876345_03245, CLOINNGCF_009876345_06385, CLOINNGCF_009876345_07740, CLOINNGCF_009876345_10200, CLOINNGCF_009876345_10420, CLOINNGCF_009876345_02070, CLOINNGCF_009876345_10555, CLOINNGCF_009876345_11595, CLOINNGCF_009876345_18310, CLOINNGCF_009876345_20265, CLOINNGCF_009876345_04210, CLOINNGCF_009876345_04515, CLOINNGCF_009876345_07315, CLOINNGCF_009876345_04800, CLOINNGCF_009876345_04805, CLOINNGCF_009876345_12115, CLOINNGCF_009876345_20130, CLOINNGCF_009876345_20135, CLOINNGCF_009876345_12110